Pathway: Biosynthesis of secondary metabolites - Kaistella antarctica (part 2 of 2)
KEGG pathway cant01110
Organism: Kaistella antarctica (Prokaryotes > Bacteria > Bacteroidota > Kaistella)
The steps and any description are KEGG's general ones. This genome's genes are matched to them by orthology.
Only part of this genome's gene assignments is listed here.

## Further reactions
- Indoleglycerol phosphate <=> Indole. Indoleglycerol phosphate <=> Indole + D-Glyceraldehyde 3-phosphate (R02340, EC 4.2.1.20). Catalysed by tryptophan synthase alpha chain: trpA; tryptophan synthase beta chain: trpB.
- L-Methionine <=> S-Adenosyl-L-methionine. Orthophosphate + Diphosphate + S-Adenosyl-L-methionine <=> ATP + L-Methionine + H2O (R00177, EC 2.5.1.6). Catalysed by S-adenosylmethionine synthetase: metK (NCTC13489_02394).
- Ammonia <=> L-Glutamine. ATP + L-Glutamate + Ammonia <=> ADP + Orthophosphate + L-Glutamine (R00253, EC 6.3.1.2). Catalysed by glutamine synthetase: glnA (NCTC13489_02124).
- L-Glutamine <=> Carbamoyl phosphate. 2 ATP + L-Glutamine + HCO3- + H2O <=> 2 ADP + Orthophosphate + L-Glutamate + Carbamoyl phosphate (R00575, EC 6.3.5.5). Catalysed by carbamoyl-phosphate synthase large subunit: carB (NCTC13489_00412); carbamoyl-phosphate synthase small subunit: carA (NCTC13489_00411).
- delta-Carotene <=> alpha-Carotene (R06962, EC 5.5.1.19). Catalysed by lycopene beta-cyclase: NCTC13489_01010.
- L-Arogenate <=> L-Phenylalanine. L-Arogenate <=> L-Phenylalanine + H2O + CO2 (R00691, EC 4.2.1.51). Catalysed by prephenate dehydratase: pheA.
- L-Histidine => Hercynine. L-Histidine + 3 S-Adenosyl-L-methionine + H+ <=> Hercynine + 3 S-Adenosyl-L-homocysteine (R01169, EC 2.1.1.44). Catalysed by L-histidine Nalpha-methyltransferase: egtD (NCTC13489_02180).
- trans,trans-Farnesyl diphosphate <=> di-trans,poly-cis-Undecaprenyl diphosphate. trans,trans-Farnesyl diphosphate + 8 Isopentenyl diphosphate <=> di-trans,poly-cis-Undecaprenyl diphosphate + 8 Diphosphate (R06447, EC 2.5.1.31). Catalysed by undecaprenyl diphosphate synthase: uppS (NCTC13489_02420).
- trans,trans-Farnesyl diphosphate <=> all-trans-Octaprenyl diphosphate. trans,trans-Farnesyl diphosphate + 5 Isopentenyl diphosphate <=> all-trans-Octaprenyl diphosphate + 5 Diphosphate (R09248, EC 2.5.1.90). Catalysed by octaprenyl-diphosphate synthase: ispB_1 (NCTC13489_00659).
- Acyl-carrier protein + Malonyl-CoA <=> Malonyl-[acyl-carrier protein]. Malonyl-CoA + Acyl-carrier protein <=> CoA + Malonyl-[acyl-carrier protein] (R01626, EC 2.3.1.39). Catalysed by [acyl-carrier-protein] S-malonyltransferase: fabD (NCTC13489_01861).
- Acetyl-CoA <=> Malonyl-CoA. ATP + Acetyl-CoA + HCO3- <=> ADP + Orthophosphate + Malonyl-CoA (R00742, EC 6.4.1.2). Catalysed by acetyl-CoA carboxylase, biotin carboxylase subunit: accC (NCTC13489_02678); acetyl-CoA carboxylase carboxyl transferase subunit alpha: accA (NCTC13489_02688); acetyl-CoA carboxylase carboxyl transferase subunit beta: accD (NCTC13489_02265); acetyl-CoA carboxylase biotin carboxyl carrier protein: accB (NCTC13489_02677).
- Acetaldehyde <=> Acetate. Acetaldehyde + NAD+ + H2O <=> Acetate + NADH + H+ (R00710, EC 1.2.1.3). Catalysed by aldehyde dehydrogenase (NAD+): calB (NCTC13489_00251), aldA (NCTC13489_02865).
- Acetate <=> Acetyl-CoA. ATP + Acetate + CoA <=> AMP + Diphosphate + Acetyl-CoA (R00235, EC 6.2.1.1). Catalysed by acetyl-CoA synthetase: acsA_1 (NCTC13489_00401).
- Propanoyl-CoA + Acetyl-CoA <=> 2-Methylacetoacetyl-CoA. Propanoyl-CoA + Acetyl-CoA <=> CoA + 2-Methylacetoacetyl-CoA (R00927, EC 2.3.1.16). Catalysed by acetyl-CoA acyltransferase: thlA_1.
- cis-beta-D-Glucosyl-2-hydroxycinnamate <=> cis-2-Hydroxycinnamate. cis-beta-D-Glucosyl-2-hydroxycinnamate + H2O <=> cis-2-Hydroxycinnamate + D-Glucose (R04998, EC 3.2.1.21). Catalysed by beta-glucosidase: bglX (NCTC13489_00943).
- Malonyl-CoA <=> Dodecanoyl-[acyl-carrier protein]. Malonyl-CoA + Acetyl-CoA <=> Dodecanoyl-[acyl-carrier protein] (R11671). Catalysed by 3-oxoacyl-[acyl-carrier protein] reductase: fabG1 (NCTC13489_00921), fabG_2 (NCTC13489_01889), fabG_3 (NCTC13489_02178); enoyl-[acyl-carrier protein] reductase I: fabI (NCTC13489_01962); [acyl-carrier-protein] S-malonyltransferase: fabD.
- L-Aspartate <=> Oxaloacetate. L-Aspartate + 2-Oxoglutarate <=> Oxaloacetate + L-Glutamate (R00355, EC 2.6.1.1). Catalysed by aspartate aminotransferase: aspC_1.
- Oxaloacetate <=> Phosphoenolpyruvate. ATP + Oxaloacetate <=> ADP + Phosphoenolpyruvate + CO2 (R00341, EC 4.1.1.49). Catalysed by phosphoenolpyruvate carboxykinase (ATP): pckA (NCTC13489_01859).
- Pyruvate <=> Phosphoenolpyruvate. ATP + Pyruvate <=> ADP + Phosphoenolpyruvate (R00200, EC 2.7.1.40). Catalysed by pyruvate kinase: pyk (NCTC13489_02488).
- Pyruvate <=> Acetyl-CoA. Pyruvate + CoA + NAD+ <=> Acetyl-CoA + CO2 + NADH + H+ (R00209, EC 1.2.1.104). Catalysed by pyruvate dehydrogenase E1 component subunit alpha: acoA (NCTC13489_00811); pyruvate dehydrogenase E1 component subunit beta: bfmBAB_2 (NCTC13489_01166); dihydrolipoyl dehydrogenase: pdhD, NCTC13489_00616; pyruvate dehydrogenase E2 component (dihydrolipoyllysine-residue acetyltransferase): pdhC_1 (NCTC13489_00810).
- L-Tyrosine <=> 3-(4-Hydroxyphenyl)pyruvate. L-Tyrosine + 2-Oxoglutarate <=> 3-(4-Hydroxyphenyl)pyruvate + L-Glutamate (R00734, EC 2.6.1.1, 2.6.1.9). Catalysed by aspartate aminotransferase: aspC_1; histidinol-phosphate aminotransferase: hisC.
- all-trans-Neurosporene <=> beta-Zeacarotene (R04801, EC 5.5.1.19). Catalysed by lycopene beta-cyclase: NCTC13489_01010.
- Dimethylallyl diphosphate <=> tRNA containing 6-isopentenyladenosine. Dimethylallyl diphosphate + tRNA adenine <=> Diphosphate + tRNA containing 6-isopentenyladenosine (R01122, EC 2.5.1.75). Catalysed by tRNA dimethylallyltransferase: miaA (NCTC13489_01636).
- 2-Oxoglutarate <=> Succinyl-CoA. 2-Oxoglutarate + CoA + NAD+ <=> Succinyl-CoA + CO2 + NADH + H+ (R08549, EC 1.2.1.105). Catalysed by 2-oxoglutarate dehydrogenase E1 component: sucA (NCTC13489_00241); dihydrolipoyl dehydrogenase: pdhD, NCTC13489_00616; 2-oxoglutarate dehydrogenase E2 component (dihydrolipoamide succinyltransferase): sucB (NCTC13489_00242), pdhC_2 (NCTC13489_00896).
- Uroporphyrinogen I <=> Coproporphyrinogen I. Uroporphyrinogen I <=> Coproporphyrinogen I + 4 CO2 (R04972, EC 4.1.1.37). Catalysed by uroporphyrinogen decarboxylase: hemE.
- Protoporphyrin <=> Magnesium protoporphyrin. ATP + Protoporphyrin + Magnesium cation + H2O <=> ADP + Orthophosphate + Magnesium protoporphyrin + 2 H+ (R03877, EC 6.6.1.1). Catalysed by magnesium chelatase subunit I: bchI (NCTC13489_01254).
- 3-Phospho-D-glycerate <=> 3-Phospho-D-glyceroyl phosphate. ATP + 3-Phospho-D-glycerate <=> ADP + 3-Phospho-D-glyceroyl phosphate (R01512, EC 2.7.2.3). Catalysed by phosphoglycerate kinase: pgk (NCTC13489_02168).
- 3-Phospho-D-glycerate <=> 3-Phosphonooxypyruvate. 3-Phospho-D-glycerate + NAD+ <=> 3-Phosphonooxypyruvate + NADH + H+ (R01513, EC 1.1.1.95). Catalysed by D-3-phosphoglycerate dehydrogenase / 2-oxoglutarate reductase: serA_1 (NCTC13489_00449), serA_2 (NCTC13489_02378), serA_3 (NCTC13489_02927).
- L-Serine <=> Pyruvate. L-Serine <=> Pyruvate + Ammonia (R00220, EC 4.3.1.17). Catalysed by L-serine dehydratase: tdcG (NCTC13489_00881).
- O-Phospho-L-serine <=> 3-Phosphonooxypyruvate. O-Phospho-L-serine + 2-Oxoglutarate <=> 3-Phosphonooxypyruvate + L-Glutamate (R04173, EC 2.6.1.52). Catalysed by phosphoserine aminotransferase: serC (NCTC13489_00450).
- L-Serine <=> L-Cysteine. L-Serine + Hydrogen sulfide <=> L-Cysteine + H2O (R00891, EC 4.2.1.22). Catalysed by cystathionine beta-synthase: cbs_1 (NCTC13489_00717), cbs_2 (NCTC13489_01144).
- L-Serine <=> L-Cystathionine. L-Serine + L-Homocysteine <=> L-Cystathionine + H2O (R01290, EC 4.2.1.22). Catalysed by cystathionine beta-synthase: cbs_1, cbs_2.
- L-Cystathionine <=> L-Cysteine. L-Cystathionine + H2O <=> L-Cysteine + Ammonia + 2-Oxobutanoate (R01001, EC 4.4.1.1). Catalysed by cystathionine gamma-lyase: metC (NCTC13489_02881).
- L-Homocysteine <=> L-Methionine. 5-Methyltetrahydrofolate + L-Homocysteine <=> Tetrahydrofolate + L-Methionine (R00946, EC 2.1.1.13). Catalysed by 5-methyltetrahydrofolate--homocysteine methyltransferase: metH_1 (NCTC13489_01711), metH_2 (NCTC13489_01713).
- 2-Oxo-5-methylthiopentanoic acid <=> Homomethionine. 2-Oxo-5-methylthiopentanoic acid + L-Amino acid <=> Homomethionine + 2-Oxo acid (R08622, EC 2.6.1.-). Catalysed by branched-chain amino acid aminotransferase: ilvK.
- 2-Phospho-D-glycerate <=> Phosphoenolpyruvate. 2-Phospho-D-glycerate <=> Phosphoenolpyruvate + H2O (R00658, EC 4.2.1.11). Catalysed by enolase 1/2/3: eno (NCTC13489_02563).
- 2-Phospho-D-glycerate <=> 3-Phospho-D-glycerate (R01518, EC 5.4.2.12). Catalysed by 2,3-bisphosphoglycerate-independent phosphoglycerate mutase: gpmI (NCTC13489_00761).
- Ammonia <=> L-Glutamine. L-Glutamine + H2O <=> L-Glutamate + Ammonia (R00256, EC 6.3.5.5). Catalysed by carbamoyl-phosphate synthase large subunit: carB; carbamoyl-phosphate synthase small subunit: carA.
- L-Proline <=> (S)-1-Pyrroline-5-carboxylate. L-Proline + Quinone <=> (S)-1-Pyrroline-5-carboxylate + Hydroquinone (R01253, EC 1.5.5.2). Catalysed by proline dehydrogenase: fadM (NCTC13489_00261).
- Links D-Glyceraldehyde and D-Glycerate. D-Glyceraldehyde + NAD+ + H2O <=> D-Glycerate + NADH + H+ (R01752, EC 1.2.1.3). Catalysed by aldehyde dehydrogenase (NAD+): calB, aldA.
- Phosphatidylserine <=> Phosphatidylethanolamine. Phosphatidylserine <=> Phosphatidylethanolamine + CO2 (R02055, EC 4.1.1.65). Catalysed by phosphatidylserine decarboxylase: psd (NCTC13489_02520).
- Phosphatidate <=> CDP-diacylglycerol. CTP + Phosphatidate <=> Diphosphate + CDP-diacylglycerol (R01799, EC 2.7.7.41). Catalysed by phosphatidate cytidylyltransferase: cdsA (NCTC13489_01997).
- ADP <=> ATP. ATP + NDP <=> ADP + Nucleoside triphosphate (R00331, EC 2.7.4.6). Catalysed by nucleoside-diphosphate kinase: ndk (NCTC13489_00793).
- L-Ornithine <=> L-Glutamate 5-semialdehyde. L-Ornithine + 2-Oxoglutarate <=> L-Glutamate 5-semialdehyde + L-Glutamate (R00667, EC 2.6.1.13). Catalysed by ornithine--oxo-acid transaminase: rocD (NCTC13489_02679).
- sn-Glycerol 3-phosphate <=> Glycerone phosphate. sn-Glycerol 3-phosphate + NAD+ <=> Glycerone phosphate + NADH + H+ (R00842, EC 1.1.1.94). Catalysed by glycerol-3-phosphate dehydrogenase (NAD(P)+): gpsA (NCTC13489_01049).
- sn-Glycerol 3-phosphate <=> Glycerone phosphate. sn-Glycerol 3-phosphate + NADP+ <=> Glycerone phosphate + NADPH + H+ (R00844, EC 1.1.1.94). Catalysed by glycerol-3-phosphate dehydrogenase (NAD(P)+): gpsA.
- D-Ribulose 5-phosphate <=> D-Xylulose 5-phosphate (R01529, EC 5.1.3.1). Catalysed by ribulose-phosphate 3-epimerase: rpe (NCTC13489_00792).
- 2-Polyprenyl-6-methoxy-1,4-benzoquinone <=> 2-Polyprenyl-3-methyl-6-methoxy-1,4-benzoquinone. 2-Polyprenyl-6-methoxy-1,4-benzoquinone + S-Adenosyl-L-methionine <=> 2-Polyprenyl-3-methyl-6-methoxy-1,4-benzoquinone + S-Adenosyl-L-homocysteine (R08774). Catalysed by demethylmenaquinone methyltransferase / 2-methoxy-6-polyprenyl-1,4-benzoquinol methylase: ubiE_2.
- D-Fructose 6-phosphate <=> D-Fructose 1,6-bisphosphate. ATP + D-Fructose 6-phosphate <=> ADP + D-Fructose 1,6-bisphosphate (R00756, EC 2.7.1.11). Catalysed by 6-phosphofructokinase 1: pfkA (NCTC13489_01182).
- D-Fructose 1,6-bisphosphate <=> Glycerone phosphate + D-Glyceraldehyde 3-phosphate (R01068, EC 4.1.2.13). Catalysed by fructose-bisphosphate aldolase, class II: fbaA (NCTC13489_02264).
- D-Glyceraldehyde 3-phosphate <=> Glycerone phosphate (R01015, EC 5.3.1.1). Catalysed by triosephosphate isomerase (TIM): tpiA (NCTC13489_00870).
- D-Glyceraldehyde 3-phosphate <=> 3-Phospho-D-glyceroyl phosphate. D-Glyceraldehyde 3-phosphate + Orthophosphate + NAD+ <=> 3-Phospho-D-glyceroyl phosphate + NADH + H+ (R01061, EC 1.2.1.12). Catalysed by glyceraldehyde 3-phosphate dehydrogenase (phosphorylating): gapA (NCTC13489_01183).
- D-Ribose 5-phosphate <=> 5-Phospho-alpha-D-ribose 1-diphosphate. ATP + D-Ribose 5-phosphate <=> AMP + 5-Phospho-alpha-D-ribose 1-diphosphate (R01049, EC 2.7.6.1). Catalysed by ribose-phosphate pyrophosphokinase: prs (NCTC13489_02131).
- D-Ribose 5-phosphate <=> D-Ribulose 5-phosphate (R01056, EC 5.3.1.6). Catalysed by ribose 5-phosphate isomerase B: rpiB_1 (NCTC13489_00667), rpiB_2 (NCTC13489_02167).
- D-Glyceraldehyde 3-phosphate + Sedoheptulose 7-phosphate <=> D-Erythrose 4-phosphate + D-Fructose 6-phosphate. Sedoheptulose 7-phosphate + D-Glyceraldehyde 3-phosphate <=> D-Erythrose 4-phosphate + D-Fructose 6-phosphate (R08575, EC 2.2.1.2). Catalysed by transaldolase: tal_1 (NCTC13489_00668), tal_2 (NCTC13489_01033).
- D-Fructose 6-phosphate <=> D-Fructose 1,6-bisphosphate. D-Fructose 1,6-bisphosphate + H2O <=> D-Fructose 6-phosphate + Orthophosphate (R00762, EC 3.1.3.11). Catalysed by fructose-1,6-bisphosphatase I: fbp (NCTC13489_02791).
- 2-Oxoadipate <=> Glutaryl-CoA. 2-Oxoadipate + CoA + NAD+ <=> Glutaryl-CoA + CO2 + NADH + H+ (R01933, EC 1.2.1.-). Catalysed by dihydrolipoyl dehydrogenase: pdhD, NCTC13489_00616; 2-oxoglutarate dehydrogenase E2 component (dihydrolipoamide succinyltransferase): sucB, pdhC_2.
- Indole <=> L-Tryptophan. L-Serine + Indole <=> L-Tryptophan + H2O (R00674, EC 4.2.1.20). Catalysed by tryptophan synthase alpha chain: trpA; tryptophan synthase beta chain: trpB.
- L-Arginine <=> Agmatine. L-Arginine <=> Agmatine + CO2 (R00566, EC 4.1.1.19). Catalysed by arginine decarboxylase: speA (NCTC13489_01734).
- Agmatine <=> Putrescine. Agmatine + H2O <=> Putrescine + Urea (R01157, EC 3.5.3.11). Catalysed by agmatinase: pah (NCTC13489_01729).
- Prephenate <=> 3-(4-Hydroxyphenyl)pyruvate. Prephenate + NAD+ <=> 3-(4-Hydroxyphenyl)pyruvate + CO2 + NADH + H+ (R01728, EC 1.3.1.12). Catalysed by prephenate dehydrogenase: tyrC (NCTC13489_00878).
- Isocitrate <=> Oxalosuccinate. Isocitrate + NADP+ <=> Oxalosuccinate + NADPH + H+ (R01899, EC 1.1.1.42). Catalysed by isocitrate dehydrogenase: icd (NCTC13489_00564).
- Oxalosuccinate <=> 2-Oxoglutarate. Oxalosuccinate <=> 2-Oxoglutarate + CO2 (R00268, EC 1.1.1.42). Catalysed by isocitrate dehydrogenase: icd.
- (S)-Malate <=> Oxaloacetate. (S)-Malate + Quinone <=> Oxaloacetate + Hydroquinone (R00361, EC 1.1.5.4). Catalysed by malate dehydrogenase (quinone): mqo (NCTC13489_01047).
- (S)-Malate <=> Fumarate. (S)-Malate <=> Fumarate + H2O (R01082, EC 4.2.1.2). Catalysed by fumarate hydratase, class I: fumA (NCTC13489_02283); fumarate hydratase, class II: fumC (NCTC13489_02285).
- D-Glucose 1-phosphate <=> alpha-D-Glucose 6-phosphate (R00959, EC 5.4.2.2). Catalysed by phosphoglucomutase: pgcA (NCTC13489_00840).
- alpha-D-Glucose 6-phosphate <=> beta-D-Glucose 6-phosphate (R02739, EC 5.3.1.9). Catalysed by glucose-6-phosphate isomerase: pgi (NCTC13489_02348).
- beta-D-Glucose 6-phosphate <=> D-Glucono-1,5-lactone 6-phosphate. beta-D-Glucose 6-phosphate + NADP+ <=> D-Glucono-1,5-lactone 6-phosphate + NADPH + H+ (R02736, EC 1.1.1.363, 1.1.1.49). Catalysed by glucose-6-phosphate 1-dehydrogenase: zwf (NCTC13489_00670).
- D-Glucono-1,5-lactone 6-phosphate <=> 6-Phospho-D-gluconate. D-Glucono-1,5-lactone 6-phosphate + H2O <=> 6-Phospho-D-gluconate (R02035, EC 3.1.1.31). Catalysed by 6-phosphogluconolactonase: pgl (NCTC13489_00671).
- 6-Phospho-D-gluconate <=> D-Ribulose 5-phosphate. 6-Phospho-D-gluconate + NADP+ <=> D-Ribulose 5-phosphate + CO2 + NADPH + H+ (R01528, EC 1.1.1.44). Catalysed by 6-phosphogluconate dehydrogenase: yqjI (NCTC13489_00669).
- 6-Phospho-D-gluconate <=> D-Ribulose 5-phosphate. 6-Phospho-D-gluconate + NAD+ <=> D-Ribulose 5-phosphate + CO2 + NADH + H+ (R10221, EC 1.1.1.343). Catalysed by 6-phosphogluconate dehydrogenase: yqjI.
- beta-D-Glucose 6-phosphate <=> D-Glucono-1,5-lactone 6-phosphate. beta-D-Glucose 6-phosphate + NAD+ <=> D-Glucono-1,5-lactone 6-phosphate + NADH + H+ (R10907, EC 1.1.1.363). Catalysed by glucose-6-phosphate 1-dehydrogenase: zwf.
- alpha-D-Glucose 6-phosphate <=> beta-D-Fructose 6-phosphate (R02740, EC 5.3.1.9). Catalysed by glucose-6-phosphate isomerase: pgi.
- alpha-D-Glucose 6-phosphate <=> D-Fructose 6-phosphate (R13199, EC 5.3.1.9). Catalysed by glucose-6-phosphate isomerase: pgi.
- D-Glucose 1-phosphate <=> D-Glucose 6-phosphate (R08639, EC 5.4.2.2). Catalysed by phosphoglucomutase: pgcA.
- D-Glucose 6-phosphate <=> D-Glucose. ATP + D-Glucose <=> ADP + D-Glucose 6-phosphate (R00299, EC 2.7.1.2). Catalysed by glucokinase: glk (NCTC13489_00884); glucokinase: glcK (NCTC13489_02249).
- D-Glucose 6-phosphate <=> D-Fructose 6-phosphate (R00771, EC 5.3.1.9). Catalysed by glucose-6-phosphate isomerase: pgi.
- Starch <=> D-Glucose 1-phosphate. Starch + Orthophosphate <=> Amylose + D-Glucose 1-phosphate (R02111, EC 2.4.1.1). Catalysed by 4-alpha-glucanotransferase: malQ (NCTC13489_01689).
- Starch <=> Maltose + Dextrin. Starch <=> Dextrin + Maltose (R02112, EC 3.2.1.1). Catalysed by alpha-amylase: malS (NCTC13489_00198), amyS (NCTC13489_02637).
- Maltodextrin <=> Maltose. Maltodextrin + H2O <=> Maltose (R11262, EC 3.2.1.1). Catalysed by alpha-amylase: malS, amyS.
- L-Homoserine <=> O-Succinyl-L-homoserine. Succinyl-CoA + L-Homoserine <=> CoA + O-Succinyl-L-homoserine (R01777, EC 2.3.1.46). Catalysed by homoserine O-acetyltransferase/O-succinyltransferase: metX (NCTC13489_01715).
- Succinate <=> Succinyl-CoA. ATP + Succinate + CoA <=> ADP + Orthophosphate + Succinyl-CoA (R00405, EC 6.2.1.5). Catalysed by succinyl-CoA synthetase alpha subunit: sucD (NCTC13489_01502); succinyl-CoA synthetase beta subunit: sucC (NCTC13489_02522).
- Succinate <=> Fumarate. Quinone + Succinate <=> Hydroquinone + Fumarate (R02164, EC 1.3.5.1). Catalysed by succinate dehydrogenase flavoprotein subunit: frdA_1 (NCTC13489_01397), frdA_2 (NCTC13489_02582); succinate dehydrogenase iron-sulfur subunit: frdB_1 (NCTC13489_01398), frdB_2 (NCTC13489_02583).
- L-Threonine <=> Glycine. L-Threonine <=> Glycine + Acetaldehyde (R00751, EC 4.1.2.48). Catalysed by threonine aldolase: ltaE (NCTC13489_01964).
- Penicillin <=> Penicilloic acid. Penicillin + H2O <=> Penicilloic acid (R06363, EC 3.5.2.6). Catalysed by beta-lactamase class A: per1 (NCTC13489_00487).
- Fe-coproporphyrin III <=> Coproporphyrin III. Fe-coproporphyrin III + 2 H+ <=> Coproporphyrin III + Fe2+ (R11329, EC 4.99.1.9). Catalysed by protoporphyrin/coproporphyrin ferrochelatase: hemH.
- AMP <=> ADP. ATP + AMP <=> 2 ADP (R00127, EC 2.7.4.3). Catalysed by adenylate kinase: adk (NCTC13489_00213).
- IMP <=> 1-(5'-Phosphoribosyl)-5-formamido-4-imidazolecarboxamide. IMP + H2O <=> 1-(5'-Phosphoribosyl)-5-formamido-4-imidazolecarboxamide (R01127, EC 3.5.4.10). Catalysed by phosphoribosylaminoimidazolecarboxamide formyltransferase / IMP cyclohydrolase: purH (NCTC13489_00031).
- IMP <=> Xanthosine 5'-phosphate. IMP + NAD+ + H2O <=> Xanthosine 5'-phosphate + NADH + H+ (R01130, EC 1.1.1.205). Catalysed by IMP dehydrogenase: guaB (NCTC13489_02612).
- Xanthosine 5'-phosphate <=> Xanthine. Xanthosine 5'-phosphate + Diphosphate <=> Xanthine + 5-Phospho-alpha-D-ribose 1-diphosphate (R02142, EC 2.4.2.8). Catalysed by hypoxanthine phosphoribosyltransferase: hpt (NCTC13489_00214).
- Xanthosine 5'-phosphate <=> Xanthosine. Xanthosine 5'-phosphate + H2O <=> Xanthosine + Orthophosphate (R02719, EC 3.1.3.5). Catalysed by 5'-nucleotidase: yfkN_1 (NCTC13489_00152), yfkN_2 (NCTC13489_02911); 5'/3'-nucleotidase: surE (NCTC13489_02183).
- Xanthosine <=> Xanthine. Xanthosine + Orthophosphate <=> Xanthine + alpha-D-Ribose 1-phosphate (R02297, EC 2.4.2.1). Catalysed by purine-nucleoside phosphorylase: punA (NCTC13489_02641); purine-nucleoside phosphorylase: deoD (NCTC13489_02440).
- L-Asparagine <=> L-Aspartate. L-Asparagine + H2O <=> L-Aspartate + Ammonia (R00485, EC 3.5.1.1). Catalysed by L-asparaginase: ansB (NCTC13489_00269), ansA (NCTC13489_01329); L-asparaginase / beta-aspartyl-peptidase: iaaA (NCTC13489_00874).
- L-Asparagine <=> L-Aspartate. ATP + L-Aspartate + L-Glutamine + H2O <=> AMP + Diphosphate + L-Asparagine + L-Glutamate (R00578, EC 6.3.5.4). Catalysed by asparagine synthase (glutamine-hydrolysing): asnB_2 (NCTC13489_01883), NCTC13489_02359.
- Ethanol <=> Acetaldehyde. Ethanol + NADP+ <=> Acetaldehyde + NADPH + H+ (R00746, EC 1.1.1.2). Catalysed by alcohol dehydrogenase (NADP+): adhC2 (NCTC13489_02636).
- 5-Phosphoribosylamine <=> 5-Phospho-alpha-D-ribose 1-diphosphate. 5-Phosphoribosylamine + Diphosphate + L-Glutamate <=> L-Glutamine + 5-Phospho-alpha-D-ribose 1-diphosphate + H2O (R01072, EC 2.4.2.14). Catalysed by amidophosphoribosyltransferase: purF (NCTC13489_00258).
- L-Leucine <=> 4-Methyl-2-oxopentanoate. L-Leucine + 2-Oxoglutarate <=> 4-Methyl-2-oxopentanoate + L-Glutamate (R01090, EC 2.6.1.42). Catalysed by branched-chain amino acid aminotransferase: ilvK.
- beta-D-Glucose <=> beta-D-Glucose 6-phosphate. ATP + beta-D-Glucose <=> ADP + beta-D-Glucose 6-phosphate (R01600, EC 2.7.1.2). Catalysed by glucokinase: glk; glucokinase: glcK.
- alpha-D-Glucose <=> alpha-D-Glucose 6-phosphate. ATP + alpha-D-Glucose <=> ADP + alpha-D-Glucose 6-phosphate (R01786, EC 2.7.1.2). Catalysed by glucokinase: glk; glucokinase: glcK.
- N-Acetylornithine <=> N-Acetyl-L-glutamate 5-semialdehyde. N-Acetylornithine + 2-Oxoglutarate <=> N-Acetyl-L-glutamate 5-semialdehyde + L-Glutamate (R02283, EC 2.6.1.11). Catalysed by acetylornithine/N-succinyldiaminopimelate aminotransferase: argD (NCTC13489_01162).
- Prunasin <=> Mandelonitrile. Prunasin + H2O <=> Mandelonitrile + D-Glucose (R02558, EC 3.2.1.21). Catalysed by beta-glucosidase: bglX.
- Prunasin <=> Amygdalin. Prunasin + D-Glucose <=> Amygdalin + H2O (R02985, EC 3.2.1.21). Catalysed by beta-glucosidase: bglX.
- (S)-3-Hydroxybutanoyl-CoA <=> Crotonoyl-CoA. (S)-3-Hydroxybutanoyl-CoA <=> Crotonoyl-CoA + H2O (R03026, EC 4.2.1.150). Catalysed by short-chain-enoyl-CoA hydratase: echA8_1 (NCTC13489_02390).
- 5-Phosphoribosylamine <=> 5'-Phosphoribosylglycinamide. ATP + 5-Phosphoribosylamine + Glycine <=> ADP + Orthophosphate + 5'-Phosphoribosylglycinamide (R04144, EC 6.3.4.13). Catalysed by phosphoribosylamine---glycine ligase: purD (NCTC13489_00032).
- 5'-Phosphoribosylglycinamide <=> 5'-Phosphoribosyl-N-formylglycinamide. 10-Formyltetrahydrofolate + 5'-Phosphoribosylglycinamide <=> Tetrahydrofolate + 5'-Phosphoribosyl-N-formylglycinamide (R04325, EC 2.1.2.2). Catalysed by phosphoribosylglycinamide formyltransferase 1: purN (NCTC13489_00029).
- 5'-Phosphoribosyl-N-formylglycinamide <=> 2-(Formamido)-N1-(5'-phosphoribosyl)acetamidine. ATP + 5'-Phosphoribosyl-N-formylglycinamide + L-Glutamine + H2O <=> ADP + Orthophosphate + 2-(Formamido)-N1-(5'-phosphoribosyl)acetamidine + L-Glutamate (R04463, EC 6.3.5.3). Catalysed by phosphoribosylformylglycinamidine synthase: purL (NCTC13489_00254).
- 2-(Formamido)-N1-(5'-phosphoribosyl)acetamidine <=> Aminoimidazole ribotide. ATP + 2-(Formamido)-N1-(5'-phosphoribosyl)acetamidine <=> ADP + Orthophosphate + Aminoimidazole ribotide (R04208, EC 6.3.3.1). Catalysed by phosphoribosylformylglycinamidine cyclo-ligase: purM (NCTC13489_00028).
- Aminoimidazole ribotide <=> 5-Carboxyamino-1-(5-phospho-D-ribosyl)imidazole. ATP + Aminoimidazole ribotide + HCO3- <=> ADP + Orthophosphate + 5-Carboxyamino-1-(5-phospho-D-ribosyl)imidazole (R07404, EC 6.3.4.18). Catalysed by 5-(carboxyamino)imidazole ribonucleotide synthase: purK (NCTC13489_02908).
- 5-Carboxyamino-1-(5-phospho-D-ribosyl)imidazole <=> 1-(5-Phospho-D-ribosyl)-5-amino-4-imidazolecarboxylate (R07405, EC 5.4.99.18). Catalysed by 5-(carboxyamino)imidazole ribonucleotide mutase: purE (NCTC13489_01418).
- 1-(5-Phospho-D-ribosyl)-5-amino-4-imidazolecarboxylate <=> 1-(5'-Phosphoribosyl)-5-amino-4-(N-succinocarboxamide)-imidazole. ATP + 1-(5-Phospho-D-ribosyl)-5-amino-4-imidazolecarboxylate + L-Aspartate <=> ADP + Orthophosphate + 1-(5'-Phosphoribosyl)-5-amino-4-(N-succinocarboxamide)-imidazole (R04591, EC 6.3.2.6). Catalysed by phosphoribosylaminoimidazole-succinocarboxamide synthase: purC (NCTC13489_00257).
- 1-(5'-Phosphoribosyl)-5-amino-4-(N-succinocarboxamide)-imidazole <=> 1-(5'-Phosphoribosyl)-5-amino-4-imidazolecarboxamide. 1-(5'-Phosphoribosyl)-5-amino-4-(N-succinocarboxamide)-imidazole <=> Fumarate + 1-(5'-Phosphoribosyl)-5-amino-4-imidazolecarboxamide (R04559, EC 4.3.2.2). Catalysed by adenylosuccinate lyase: purB (NCTC13489_00253).
- 1-(5'-Phosphoribosyl)-5-amino-4-imidazolecarboxamide <=> 1-(5'-Phosphoribosyl)-5-formamido-4-imidazolecarboxamide. 10-Formyltetrahydrofolate + 1-(5'-Phosphoribosyl)-5-amino-4-imidazolecarboxamide <=> Tetrahydrofolate + 1-(5'-Phosphoribosyl)-5-formamido-4-imidazolecarboxamide (R04560, EC 2.1.2.3). Catalysed by phosphoribosylaminoimidazolecarboxamide formyltransferase / IMP cyclohydrolase: purH.
- 2-Octaprenyl-6-methoxy-1,4-benzoquinone <=> 2-Octaprenyl-3-methyl-6-methoxy-1,4-benzoquinone. 2-Octaprenyl-6-methoxy-1,4-benzoquinone + S-Adenosyl-L-methionine <=> 2-Octaprenyl-3-methyl-6-methoxy-1,4-benzoquinone + S-Adenosyl-L-homocysteine (R04990). Catalysed by demethylmenaquinone methyltransferase / 2-methoxy-6-polyprenyl-1,4-benzoquinol methylase: ubiE_2.
- dTDP-6-deoxy-beta-L-talose <=> dTDP-L-rhamnose (R10279, EC 5.1.3.25). Catalysed by dTDP-L-rhamnose 4-epimerase: galE_2 (NCTC13489_00978).
- (S)-3-Methyl-2-oxopentanoic acid + Enzyme N6-(lipoyl)lysine <=> [Dihydrolipoyllysine-residue (2-methylpropanoyl)transferase] S-(2-methylbutanoyl)dihydrolipoyllysine + CO2 (R04225, EC 1.2.4.4). Catalysed by 2-oxoisovalerate dehydrogenase E1 component: bfmBAB_1 (NCTC13489_00743).
- Prephytoene diphosphate <=> all-trans-Phytoene + Diphosphate (R07270, EC 2.5.1.32). Catalysed by 15-cis-phytoene synthase: crtM.
- Enzyme N6-(dihydrolipoyl)lysine + NAD+ <=> Enzyme N6-(lipoyl)lysine + NADH + H+ (R07618, EC 1.8.1.4). Catalysed by dihydrolipoyl dehydrogenase: pdhD, NCTC13489_00616.

## Modules complete in this genome
- Cysteine biosynthesis, serine => cysteine (M00021)
- Tryptophan biosynthesis, chorismate => tryptophan (M00023)
- C10-C20 isoprenoid biosynthesis, bacteria (M00364)
- Histidine biosynthesis, PRPP => histidine (M00026)
- Glyoxylate cycle (M00012)
- Lycopene biosynthesis, geranylgeranyl-PP => lycopene (M00097)
- dTDP-L-Rha biosynthesis, Glc-1P => dTDP-L-Rha (M00793)
- Zeaxanthin biosynthesis, lycopene => beta-carotene => zeaxanthin (M01045)
